Propanoate metabolism in Syntrophobacter fumaroxidans (strain DSM 10017 / MPOB)
Subsystem of Path2Models BMID000000140252, a genome-scale metabolic model of Syntrophobacter fumaroxidans (strain DSM 10017 / MPOB). It holds 16 reactions and 32 genes.
The model assigns no subsystems; reactions are grouped by the KEGG pathway of their KEGG reaction, so a group may be only a fragment of its pathway. Arrows are two-way because the pipeline did not curate directions.

1. beta-alanine:2-oxoglutarate aminotransferase (MNXR32735_i), EC 2.6.1.19, 2.6.1.55
   3-oxopropanoate + L-glutamate <=> beta-alanine zwitterion + 2-oxoglutarate  (intracellular)
   Genes: Sfum_2649 or Sfum_2925
   KEGG R00908

2. L-Alanine:3-oxopropanoate aminotransferase (MNXR738_i), EC 2.6.1.18
   3-oxopropanoate + L-alanine zwitterion <=> beta-alanine zwitterion + pyruvate  (intracellular)
   Genes: Sfum_2649 or Sfum_2925
   KEGG R00907

3. glycerone-phosphate phosphate-lyase (methylglyoxal-forming) (MNXR3520_i), EC 4.2.3.3
   methylglyoxal + phosphate <=> glycerone phosphate  (intracellular)
   Genes: Sfum_2894 or MetaCyc_GH6P_2946_MONOMER
   KEGG R01016

4. Propane-1,3-diol:NAD+ 1-oxidoreductase (MNXR15038_i), EC 1.1.1.1, 1.1.1.202
   H(+) + NADH(2-) + propanal <=> propan-1-ol + NAD(+)  (intracellular)
   Genes: MetaCyc_GH6P_310_MONOMER or MetaCyc_GH6P_787_MONOMER or MetaCyc_GH6P_848_MONOMER or MetaCyc_GH6P_2289_MONOMER or MetaCyc_GH6P_2504_MONOMER or MetaCyc_GH6P_3336_MONOMER or MetaCyc_GH6P_3385_MONOMER
   KEGG R02377

5. Succinate:CoA ligase (ADP-forming) (MNXR4958_i), EC 6.2.1.4, 6.2.1.5
   ADP + phosphate + succinyl-CoA(5-) <=> CoA + succinate(2-) + ATP  (intracellular)
   Genes: Sfum_1702 or Sfum_1703
   KEGG R00405

6. Succinate:CoA ligase (GDP-forming) (MNXR55927_i), EC 6.2.1.4
   H(+) + CoA + succinate(2-) + GTP <=> GDP(2-) + phosphate + succinyl-CoA(5-)  (intracellular)
   Genes: Sfum_1702 or Sfum_1703
   KEGG R00432

7. (R)-Methylmalonyl-CoA CoA-carbonylmutase (MNXR3604_i), EC 5.4.99.2
   succinyl-CoA(5-) <=> (R)-methylmalonyl-CoA(5-)  (intracellular)
   Genes: Sfum_0457 or Sfum_0458
   KEGG R00833

8. Acetyl-CoA:acetyl-CoA C-acetyltransferase (MNXR341_i), EC 2.3.1.16, 2.3.1.9
   CoA + acetoacetyl-CoA(4-) <=> 2 acetyl-CoA(4-)  (intracellular)
   Genes: Sfum_2280 or Sfum_3582
   KEGG R00238

9. Acetyl-CoA:propanoate CoA-transferase (MNXR8460_i), EC 2.8.3.1
   acetate + propionyl-CoA(4-) <=> acetyl-CoA(4-) + propionate  (intracellular)
   Genes: Sfum_1163 or Sfum_3933
   KEGG R00928

10. Acetoacetyl-CoA:acetate CoA-transferase (MNXR340_i), EC 2.8.3.8
   acetoacetate + acetyl-CoA(4-) <=> acetoacetyl-CoA(4-) + acetate  (intracellular)
   Genes: Sfum_2291
   KEGG R01359

11. ATP:propanoate adenylyltransferase (MNXR5887_i), EC 2.8.3.1, 6.2.1.1, 6.2.1.17
   H(+) + ATP + propionate <=> diphosphate(3-) + propanoyl-AMP(1-)  (intracellular)
   Genes: Sfum_0745 or Sfum_3454
   KEGG R01354

12. Propionyladenylate:CoA propionyltransferase (MNXR5630_i), EC 6.2.1.1, 6.2.1.17
   H(+) + AMP + propionyl-CoA(4-) <=> CoA + propanoyl-AMP(1-)  (intracellular)
   Genes: Sfum_0745 or Sfum_3454
   KEGG R00926

13. ATP:propanoate phosphotransferase (MNXR4375_i), EC 2.7.2.1, 2.7.2.15
   ATP + propionate <=> propanoyl phosphate + ADP  (intracellular)
   Genes: Sfum_1473
   KEGG R01353

14. propanoyl-CoA:phosphate propanoyltransferase (MNXR4501_i), EC 2.3.1.8, 2.3.1.n10
   CoA + propanoyl phosphate <=> propionyl-CoA(4-) + phosphate  (intracellular)
   Genes: Sfum_1472
   KEGG R00921

15. lactoyl-CoA:propanoate CoA-transferase (MNXR14826_i), EC 2.8.3.1
   (S)-lactate + propionyl-CoA(4-) <=> lactoyl-CoA(4-) + propionate  (intracellular)
   Genes: Sfum_1163 or Sfum_3933
   KEGG R01449

16. 2-oxobutanoate:ferredoxin 2-oxidoreductase (CoA-propanoylating) (MNXR6978_i), EC 1.2.7.1, 1.2.7.2
   2 H(+) + CO(2) + 2 reduced ferredoxin + propionyl-CoA(4-) <=> CoA + 2-oxobutanoate + 2 oxidized ferredoxin  (intracellular)
   Genes: Sfum_0114 or Sfum_0115 or Sfum_0543 or Sfum_0544 or Sfum_2792 or Sfum_2793 or Sfum_2794 or Sfum_2795
   KEGG R01199

Genes: Sfum_1702, Sfum_1703, Sfum_2280, Sfum_3582, Sfum_0457, Sfum_0458, Sfum_2649, Sfum_2925, Sfum_2894, MetaCyc_GH6P_2946_MONOMER, Sfum_1163, Sfum_3933, Sfum_1472, Sfum_0745, Sfum_3454, Sfum_1473, Sfum_0114, Sfum_0115, Sfum_0543, Sfum_0544, Sfum_2792, Sfum_2793, Sfum_2794, Sfum_2795, Sfum_2291, MetaCyc_GH6P_310_MONOMER, MetaCyc_GH6P_787_MONOMER, MetaCyc_GH6P_848_MONOMER, MetaCyc_GH6P_2289_MONOMER, MetaCyc_GH6P_2504_MONOMER, MetaCyc_GH6P_3336_MONOMER, MetaCyc_GH6P_3385_MONOMER